modelKMX_Inulinase (edkerk/pcSecYeastSpecies): Transport (part 14 of 111)
Organism: an organism or community that the file does not name
21474 reactions and 269 genes.
The model file names no subsystems; reactions are grouped by the subsystem or pathway that their identifiers have in BiGG, VMH, KEGG or MetaCyc, so a group may be only a fragment of its pathway.

1497. KLMA 30152 M9 cycle accumulation sec acc kar2p complex (KLMA_30152_cycle_accumulation_sec_acc_Kar2p_complex)
   170 H2O[endoplasmic reticulum] + 170 ATP [endoplasmic reticulum] + KLMA_30152_M9_misf2 [endoplasmic reticulum] -> 170 H+[endoplasmic reticulum] + 170 phosphate [endoplasmic reticulum] + 170 ADP [endoplasmic reticulum] + KLMA_30152_M9_misfolding_acc [endoplasmic reticulum]

1498. KLMA 30155 ERAD misfold sec Kar2p complex (KLMA_30155_misfold_ERAD_sec_Kar2p_complex)
   14 H2O[endoplasmic reticulum] + 14 ATP [endoplasmic reticulum] + KLMA_30155 [endoplasmic reticulum] -> 14 H+[endoplasmic reticulum] + 14 phosphate [endoplasmic reticulum] + 14 ADP [endoplasmic reticulum] + KLMA_30155_misf [endoplasmic reticulum]

1499. KLMA 30155 cycle accumulation sec acc kar2p complex (KLMA_30155_cycle_accumulation_sec_acc_Kar2p_complex)
   140 H2O[endoplasmic reticulum] + 140 ATP [endoplasmic reticulum] + KLMA_30155_misf2 [endoplasmic reticulum] -> 140 H+[endoplasmic reticulum] + 140 phosphate [endoplasmic reticulum] + 140 ADP [endoplasmic reticulum] + KLMA_30155_misfolding_acc [endoplasmic reticulum]

1500. KLMA_30155_s_COPII_normal_ERGL1A_sec_Sec12p_Sar1p_Sec23p_Sec24p_Erv29p_Bet1p_Bos1p_complex Pre budding complex forming for soluble proteins (KLMA_30155_COPII_normal_ERGL1A_sec_Sec12p_Sar1p_Sec23p_Sec24p_Erv29p_Bet1p_Bos1p_complex)
   H2O[endoplasmic reticulum] + GTP [endoplasmic reticulum] + KLMA_30155 [endoplasmic reticulum] -> H+[endoplasmic reticulum] + GDP [endoplasmic reticulum] + phosphate [endoplasmic reticulum] + KLMA_30155_COP_coated [endoplasmic reticulum]

1501. KLMA_30155_COPII_common_ERGLA_Sec12p_Sar1p_Sec23p_Sec24p_Erv29p COPII formation (KLMA_30155_COPII_ERGL_sec_Sec13p_Sec31p_Sec16p_Sed4p_Sec5p_Sec17p_complex)
   KLMA_30155_COP_coated [endoplasmic reticulum] -> KLMA 30155 COP coated [cytoplasm]

1502. KLMA_30155_COPII_common_ERGLA_Ypt1p_Uso1p_bug1p_Bet3p_Bet5p_Trs20p_Trs23p_Trs31p_Trs33p COPII fusion (KLMA_30155_COPII_ERGL_sec_Ypt1p_Uso1p_bug1p_Bet3p_Bet5p_Trs20p_Trs23p_Trs31p_Trs33p_complex)
   H2O [cytoplasm] + GTP [cytoplasm] + KLMA 30155 COP coated [cytoplasm] -> H+ [cytoplasm] + phosphate [cytoplasm] + GDP [cytoplasm] + KLMA_30155[Golgi] [Golgi]

1503. KLMA 30158 ERAD misfold sec Kar2p complex (KLMA_30158_misfold_ERAD_sec_Kar2p_complex)
   5 H2O[endoplasmic reticulum] + 5 ATP [endoplasmic reticulum] + KLMA_30158 [endoplasmic reticulum] -> 5 H+[endoplasmic reticulum] + 5 phosphate [endoplasmic reticulum] + 5 ADP [endoplasmic reticulum] + KLMA_30158_misf [endoplasmic reticulum]

1504. KLMA 30158 cycle accumulation sec acc kar2p complex (KLMA_30158_cycle_accumulation_sec_acc_Kar2p_complex)
   50 H2O[endoplasmic reticulum] + 50 ATP [endoplasmic reticulum] + KLMA_30158_misf2 [endoplasmic reticulum] -> 50 H+[endoplasmic reticulum] + 50 phosphate [endoplasmic reticulum] + 50 ADP [endoplasmic reticulum] + KLMA_30158_misfolding_acc [endoplasmic reticulum]

1505. KLMA_30158_COPII_TransM_ERGL1B_sec_Sec12p_Sar1p_Sec23p_Sec24p_Bet1p_Bos1p_complex Pre budding complex forming for soluble proteins (KLMA_30158_COPII_TransM_ERGL1B_sec_Sec12p_Sar1p_Sec23p_Sec24p_Bet1p_Bos1p_complex)
   H2O[endoplasmic reticulum] + GTP [endoplasmic reticulum] + KLMA_30158 [endoplasmic reticulum] -> H+[endoplasmic reticulum] + GDP [endoplasmic reticulum] + phosphate [endoplasmic reticulum] + KLMA_30158_COP_coated [endoplasmic reticulum]

1506. KLMA_30158_COPII_common_ERGLA_Sec12p_Sar1p_Sec23p_Sec24p_Erv29p COPII formation (KLMA_30158_COPII_ERGL_sec_Sec13p_Sec31p_Sec16p_Sed4p_Sec5p_Sec17p_complex)
   KLMA_30158_COP_coated [endoplasmic reticulum] -> KLMA 30158 COP coated [cytoplasm]

1507. KLMA_30158_COPII_common_ERGLA_Ypt1p_Uso1p_bug1p_Bet3p_Bet5p_Trs20p_Trs23p_Trs31p_Trs33p COPII fusion (KLMA_30158_COPII_ERGL_sec_Ypt1p_Uso1p_bug1p_Bet3p_Bet5p_Trs20p_Trs23p_Trs31p_Trs33p_complex)
   H2O [cytoplasm] + GTP [cytoplasm] + KLMA 30158 COP coated [cytoplasm] -> H+ [cytoplasm] + phosphate [cytoplasm] + GDP [cytoplasm] + KLMA_30158[Golgi] [Golgi]

1508. KLMA_30164_GPI_removal of the unsaturated acyl chain at the sn-2 position of diacylglycerol to form lyso-GPI_Per1p (KLMA_30164_GPIRIII_sec_Per1p_complex)
   H2O[endoplasmic reticulum] + KLMA_30164_GPI_G2 [endoplasmic reticulum] -> oleate [endoplasmic reticulum] + KLMA_30164_GPI_G3 [endoplasmic reticulum]

1509. KLMA_30164_GPI_C26 saturated acyl chain is transferred to the sn-2 position_Gup1p (KLMA_30164_GPIRIV_sec_Gup1p_complex)
   hexacosanoyl-CoA [endoplasmic reticulum] + KLMA_30164_GPI_G3 [endoplasmic reticulum] -> H+[endoplasmic reticulum] + coenzyme A[endoplasmic reticulum] + KLMA_30164_GPI_G4 [endoplasmic reticulum]

1510. KLMA_30164_GPI_the lipid moiety is further changed to ceramide consisting of PHS with a hydroxy-C26 fatty acid_Cwh43p_Gpi7p_Mcd4p_complex (KLMA_30164_GPIRV_sec_Cwh43p_Gpi7p_Mcd4p_complex)
   ceramide-3(C26) [endoplasmic reticulum] + KLMA_30164_GPI_G4 [endoplasmic reticulum] -> 1,2-diacyl-sn-glycerol[endoplasmic reticulum] + KLMA_30164_GPI_G5 [endoplasmic reticulum]

1511. KLMA_30164_GPI_removes a PEtN on the second mannose_Ted1p (KLMA_30164_GPIRVI_sec_Ted1p_complex)
   H2O[endoplasmic reticulum] + KLMA_30164_GPI_G5 [endoplasmic reticulum] -> O-phosphoethanolamine [endoplasmic reticulum] + KLMA_30164_GPI_G6 [endoplasmic reticulum]

1512. KLMA_30164_GPI_G6_M9_ER demanosylation_s_ERAD3A_sec_Mns1p_complex (KLMA_30164_ERAD3A_sec_Mns1p_complex)
   2 H2O[endoplasmic reticulum] + KLMA_30164_GPI_G6_M9_misf_G1 [endoplasmic reticulum] -> 2 D-mannose [endoplasmic reticulum] + KLMA_30164_GPI_G6_M9_misf_G2 [endoplasmic reticulum]

1513. KLMA_30164_GPI_G6_M9_ERNG_FL_NG_Htm1p_Pdi1P complex ER demanosylation (KLMA_30164_ERAD4A_sec_Mnl1p_Pdi1p_complex)
   2 H2O[endoplasmic reticulum] + KLMA_30164_GPI_G6_M9_misf_G2 [endoplasmic reticulum] -> 2 D-mannose [endoplasmic reticulum] + KLMA_30164_GPI_G6_M9_misf_G3 [endoplasmic reticulum]

1514. KLMA 30164 GPI G6 M9 GPImisfoldII (KLMA_30164_ERAD5A)
   H2O[endoplasmic reticulum] + KLMA_30164_GPI_G6_M9_misf_G3 [endoplasmic reticulum] -> 6-O-2-O-alpha-D-mannosyl-(1-2)-{alpha-D-mannosyl-2-O-((2-aminoethyl)phosphoryl)-(1-2)-alpha-D-mannosyl-(1-6)-2-O-((2-aminoethyl)phosphoryl)-alpha-D-mannosyl-(1-4)-alpha-D-glucosaminyl}-O-inositol-P-ceramide C (C26) [endoplasmic reticulum] + KLMA_30164_GPI_G6_M9_misf_G4 [endoplasmic reticulum]

1515. KLMA_60281_GPI_GPI transfer using sugar and lipid dispatched from misfolded GPI protein_GPIR_complex (KLMA_60281_GPIRIB_sec_GPIR_complex)
   6-O-2-O-alpha-D-mannosyl-(1-2)-{alpha-D-mannosyl-2-O-((2-aminoethyl)phosphoryl)-(1-2)-alpha-D-mannosyl-(1-6)-2-O-((2-aminoethyl)phosphoryl)-alpha-D-mannosyl-(1-4)-alpha-D-glucosaminyl}-O-inositol-P-ceramide C (C26) [endoplasmic reticulum] + KLMA_60281 [endoplasmic reticulum] -> H2O[endoplasmic reticulum] + KLMA_60281_GPI_G6 [endoplasmic reticulum]

1516. KLMA_60281_GPI_G6_ERNG_NG_OSTC_complex ER N-glycosylation (KLMA_60281_ERNG_NG_sec_OSTC_complex)
   Glucose(3)Mannose(9)GlucoseNAc(2)-PP-dolichol [endoplasmic reticulum] + KLMA_60281_GPI_G6 [endoplasmic reticulum] -> dolichyl phosphate[endoplasmic reticulum] + KLMA_60281_GPI_G6_G3M9 [endoplasmic reticulum]

1517. KLMA_60281_GPI_G6_ERNG_FLI_NG_Cwh41p_complex ER Glycan trimming I (KLMA_60281_ERNG_FLI_NG_sec_Cwh41p_complex)
   H2O[endoplasmic reticulum] + KLMA_60281_GPI_G6_G3M9 [endoplasmic reticulum] -> D-glucose[endoplasmic reticulum] + KLMA_60281_GPI_G6_G2M9 [endoplasmic reticulum]

1518. KLMA_60281_GPI_G6_ERNG_FLII_NG_Rot2p_complex ER Glycan trimming II (KLMA_60281_ERNG_FLII_NG_sec_Rot2p_complex)
   H2O[endoplasmic reticulum] + KLMA_60281_GPI_G6_G2M9 [endoplasmic reticulum] -> D-glucose[endoplasmic reticulum] + KLMA_60281_GPI_G6_G1M9 [endoplasmic reticulum]

1519. KLMA_60281_GPI_G6_ERNG_FLIII_NG_Rot2p_complex ER Glycan trimming III (KLMA_60281_ERNG_FLIII_NG_sec_Rot2p_complex)
   H2O[endoplasmic reticulum] + KLMA_60281_GPI_G6_G1M9 [endoplasmic reticulum] -> D-glucose[endoplasmic reticulum] + KLMA_60281_GPI_G6_M9 [endoplasmic reticulum]

1520. KLMA_60281_GPI_G6_ERNG_FLIV_NG_Mns1p_complex ER demanosylation I (KLMA_60281_ERNG_FLIV_NG_sec_Mns1p_complex)
   H2O[endoplasmic reticulum] + KLMA_60281_GPI_G6_M9 [endoplasmic reticulum] -> D-mannose [endoplasmic reticulum] + KLMA_60281_GPI_G6_M8 [endoplasmic reticulum]

1521. KLMA_60281_GPI_G6_M8_COPII_GPI_ERGL1C_sec_Sec12p_Sar1p_Sec23p_Sec24p_Emp24p_Erp1p_Erp2p_Erv25p_Bos1p_Bet1p_complex Pre budding complex forming for GPI-anchored proteins (KLMA_60281_COPII_GPI_ERGL1C_sec_Sec12p_Sar1p_Sec23p_Sec24p_Emp24p_Erp1p_Erp2p_Erv25p_Bos1p_Bet1p_complex)
   H2O[endoplasmic reticulum] + GTP [endoplasmic reticulum] + KLMA_60281_GPI_G6_M8 [endoplasmic reticulum] -> H+[endoplasmic reticulum] + GDP [endoplasmic reticulum] + phosphate [endoplasmic reticulum] + KLMA_60281_GPI_G6_M8_GPI_G1_COP [endoplasmic reticulum]

1522. KLMA_60281_GPI_G6_M8_COPII_GPI_ERGLB_Sec13p_Sec31p_Sec16p_Sed4p_Sec5p_Sec17p COPII formation (KLMA_60281_COPII_ERGL_sec_Sec13p_Sec31p_Sec16p_Sed4p_Sec5p_Sec17p_complex)
   KLMA_60281_GPI_G6_M8_GPI_G1_COP [endoplasmic reticulum] -> KLMA 60281 GPI G6 M8 GPI G2 COP [cytoplasm]

1523. KLMA_60281_GPI_G6_M8_COPII_GPI_ERGLB_Ypt1p_Uso1p_bug1p_Bet3p_Bet5p_Trs20p_Trs23p_Trs31p_Trs33p COPII fusion (KLMA_60281_COPII_ERGL_sec_Ypt1p_Uso1p_bug1p_Bet3p_Bet5p_Trs20p_Trs23p_Trs31p_Trs33p_complex)
   H2O [cytoplasm] + GTP [cytoplasm] + KLMA 60281 GPI G6 M8 GPI G2 COP [cytoplasm] -> H+ [cytoplasm] + phosphate [cytoplasm] + GDP [cytoplasm] + KLMA 60281 GPI G6 M8[Golgi] [Golgi]

1524. KLMA 60281 GPI G6 M9 ERAD misfold sec Kar2p complex (KLMA_60281_misfold_ERAD_sec_Kar2p_complex)
   10 H2O[endoplasmic reticulum] + 10 ATP [endoplasmic reticulum] + KLMA_60281_GPI_G6_M9 [endoplasmic reticulum] -> 10 H+[endoplasmic reticulum] + 10 phosphate [endoplasmic reticulum] + 10 ADP [endoplasmic reticulum] + KLMA_60281_GPI_G6_M9_misf [endoplasmic reticulum]

1525. KLMA 30164 GPI G6 M9 cycle accumulation sec acc kar2p complex (KLMA_30164_cycle_accumulation_sec_acc_Kar2p_complex)
   110 H2O[endoplasmic reticulum] + 110 ATP [endoplasmic reticulum] + KLMA_30164_GPI_G6_M9_misf2 [endoplasmic reticulum] -> 110 H+[endoplasmic reticulum] + 110 phosphate [endoplasmic reticulum] + 110 ADP [endoplasmic reticulum] + KLMA_30164_GPI_G6_M9_misfolding_acc [endoplasmic reticulum]

1526. KLMA_30194_ERNG_FLI_NG_Cwh41p_complex ER Glycan trimming I (KLMA_30194_ERNG_FLI_NG_sec_Cwh41p_complex)
   6 H2O[endoplasmic reticulum] + KLMA_30194_G3M9 [endoplasmic reticulum] -> 6 D-glucose[endoplasmic reticulum] + KLMA_30194_G2M9 [endoplasmic reticulum]

1527. KLMA_30194_ERNG_FLII_NG_Rot2p_complex ER Glycan trimming II (KLMA_30194_ERNG_FLII_NG_sec_Rot2p_complex)
   6 H2O[endoplasmic reticulum] + KLMA_30194_G2M9 [endoplasmic reticulum] -> 6 D-glucose[endoplasmic reticulum] + KLMA_30194_G1M9 [endoplasmic reticulum]

1528. KLMA_30194_ERNG_FLIII_NG_Rot2p_complex ER Glycan trimming III (KLMA_30194_ERNG_FLIII_NG_sec_Rot2p_complex)
   6 H2O[endoplasmic reticulum] + KLMA_30194_G1M9 [endoplasmic reticulum] -> 6 D-glucose[endoplasmic reticulum] + KLMA_30194_M9 [endoplasmic reticulum]

1529. KLMA_30194_ERNG_FLIV_NG_Mns1p_complex ER demanosylation I (KLMA_30194_ERNG_FLIV_NG_sec_Mns1p_complex)
   6 H2O[endoplasmic reticulum] + KLMA_30194_M9 [endoplasmic reticulum] -> 6 D-mannose [endoplasmic reticulum] + KLMA_30194_M8 [endoplasmic reticulum]

1530. KLMA_30194_M8_COPII_TransM_ERGL1B_sec_Sec12p_Sar1p_Sec23p_Sec24p_Bet1p_Bos1p_complex Pre budding complex forming for soluble proteins (KLMA_30194_COPII_TransM_ERGL1B_sec_Sec12p_Sar1p_Sec23p_Sec24p_Bet1p_Bos1p_complex)
   H2O[endoplasmic reticulum] + GTP [endoplasmic reticulum] + KLMA_30194_M8 [endoplasmic reticulum] -> H+[endoplasmic reticulum] + GDP [endoplasmic reticulum] + phosphate [endoplasmic reticulum] + KLMA_30194_M8_COP_coated [endoplasmic reticulum]

1531. KLMA_30194_M8_COPII_common_ERGLA_Sec12p_Sar1p_Sec23p_Sec24p_Erv29p COPII formation (KLMA_30194_COPII_ERGL_sec_Sec13p_Sec31p_Sec16p_Sed4p_Sec5p_Sec17p_complex)
   KLMA_30194_M8_COP_coated [endoplasmic reticulum] -> KLMA 30194 M8 COP coated [cytoplasm]

1532. KLMA_30194_M8_COPII_common_ERGLA_Ypt1p_Uso1p_bug1p_Bet3p_Bet5p_Trs20p_Trs23p_Trs31p_Trs33p COPII fusion (KLMA_30194_COPII_ERGL_sec_Ypt1p_Uso1p_bug1p_Bet3p_Bet5p_Trs20p_Trs23p_Trs31p_Trs33p_complex)
   H2O [cytoplasm] + GTP [cytoplasm] + KLMA 30194 M8 COP coated [cytoplasm] -> H+ [cytoplasm] + phosphate [cytoplasm] + GDP [cytoplasm] + KLMA 30194 M8[Golgi] [Golgi]

1533. KLMA 30194 M9 ERAD misfold sec Kar2p complex (KLMA_30194_misfold_ERAD_sec_Kar2p_complex)
   23 H2O[endoplasmic reticulum] + 23 ATP [endoplasmic reticulum] + KLMA_30194_M9 [endoplasmic reticulum] -> 23 H+[endoplasmic reticulum] + 23 phosphate [endoplasmic reticulum] + 23 ADP [endoplasmic reticulum] + KLMA_30194_M9_misf [endoplasmic reticulum]

1534. KLMA_30194_M9_ER demanosylation_s_ERAD3A_sec_Mns1p_complex (KLMA_30194_ERAD3A_sec_Mns1p_complex)
   6 H2O[endoplasmic reticulum] + KLMA_30194_M9_misf_G1 [endoplasmic reticulum] -> 6 D-mannose [endoplasmic reticulum] + KLMA_30194_M9_misf_G2 [endoplasmic reticulum]

1535. KLMA_30194_M9_ERNG_FL_NG_Htm1p_Pdi1P complex ER demanosylation (KLMA_30194_ERAD4A_sec_Mnl1p_Pdi1p_complex)
   6 H2O[endoplasmic reticulum] + KLMA_30194_M9_misf_G2 [endoplasmic reticulum] -> 6 D-mannose [endoplasmic reticulum] + KLMA_30194_M9_misf_G3 [endoplasmic reticulum]

1536. KLMA 30194 M9 cycle accumulation sec acc kar2p complex (KLMA_30194_cycle_accumulation_sec_acc_Kar2p_complex)
   230 H2O[endoplasmic reticulum] + 230 ATP [endoplasmic reticulum] + KLMA_30194_M9_misf2 [endoplasmic reticulum] -> 230 H+[endoplasmic reticulum] + 230 phosphate [endoplasmic reticulum] + 230 ADP [endoplasmic reticulum] + KLMA_30194_M9_misfolding_acc [endoplasmic reticulum]

1537. KLMA_30204_ERNG_FLI_NG_Cwh41p_complex ER Glycan trimming I (KLMA_30204_ERNG_FLI_NG_sec_Cwh41p_complex)
   H2O[endoplasmic reticulum] + KLMA_30204_G3M9 [endoplasmic reticulum] -> D-glucose[endoplasmic reticulum] + KLMA_30204_G2M9 [endoplasmic reticulum]

1538. KLMA_30204_ERNG_FLII_NG_Rot2p_complex ER Glycan trimming II (KLMA_30204_ERNG_FLII_NG_sec_Rot2p_complex)
   H2O[endoplasmic reticulum] + KLMA_30204_G2M9 [endoplasmic reticulum] -> D-glucose[endoplasmic reticulum] + KLMA_30204_G1M9 [endoplasmic reticulum]

1539. KLMA_30204_ERNG_FLIII_NG_Rot2p_complex ER Glycan trimming III (KLMA_30204_ERNG_FLIII_NG_sec_Rot2p_complex)
   H2O[endoplasmic reticulum] + KLMA_30204_G1M9 [endoplasmic reticulum] -> D-glucose[endoplasmic reticulum] + KLMA_30204_M9 [endoplasmic reticulum]

1540. KLMA_30204_ERNG_FLIV_NG_Mns1p_complex ER demanosylation I (KLMA_30204_ERNG_FLIV_NG_sec_Mns1p_complex)
   H2O[endoplasmic reticulum] + KLMA_30204_M9 [endoplasmic reticulum] -> D-mannose [endoplasmic reticulum] + KLMA_30204_M8 [endoplasmic reticulum]

1541. KLMA_30204_M8_COPII_TransM_ERGL1B_sec_Sec12p_Sar1p_Sec23p_Sec24p_Bet1p_Bos1p_complex Pre budding complex forming for soluble proteins (KLMA_30204_COPII_TransM_ERGL1B_sec_Sec12p_Sar1p_Sec23p_Sec24p_Bet1p_Bos1p_complex)
   H2O[endoplasmic reticulum] + GTP [endoplasmic reticulum] + KLMA_30204_M8 [endoplasmic reticulum] -> H+[endoplasmic reticulum] + GDP [endoplasmic reticulum] + phosphate [endoplasmic reticulum] + KLMA_30204_M8_COP_coated [endoplasmic reticulum]

1542. KLMA_30204_M8_COPII_common_ERGLA_Sec12p_Sar1p_Sec23p_Sec24p_Erv29p COPII formation (KLMA_30204_COPII_ERGL_sec_Sec13p_Sec31p_Sec16p_Sed4p_Sec5p_Sec17p_complex)
   KLMA_30204_M8_COP_coated [endoplasmic reticulum] -> KLMA 30204 M8 COP coated [cytoplasm]

1543. KLMA_30204_M8_COPII_common_ERGLA_Ypt1p_Uso1p_bug1p_Bet3p_Bet5p_Trs20p_Trs23p_Trs31p_Trs33p COPII fusion (KLMA_30204_COPII_ERGL_sec_Ypt1p_Uso1p_bug1p_Bet3p_Bet5p_Trs20p_Trs23p_Trs31p_Trs33p_complex)
   H2O [cytoplasm] + GTP [cytoplasm] + KLMA 30204 M8 COP coated [cytoplasm] -> H+ [cytoplasm] + phosphate [cytoplasm] + GDP [cytoplasm] + KLMA 30204 M8[Golgi] [Golgi]

1544. KLMA 30204 M9 ERAD misfold sec Kar2p complex (KLMA_30204_misfold_ERAD_sec_Kar2p_complex)
   13 H2O[endoplasmic reticulum] + 13 ATP [endoplasmic reticulum] + KLMA_30204_M9 [endoplasmic reticulum] -> 13 H+[endoplasmic reticulum] + 13 phosphate [endoplasmic reticulum] + 13 ADP [endoplasmic reticulum] + KLMA_30204_M9_misf [endoplasmic reticulum]

1545. KLMA_30204_M9_ER demanosylation_s_ERAD3A_sec_Mns1p_complex (KLMA_30204_ERAD3A_sec_Mns1p_complex)
   H2O[endoplasmic reticulum] + KLMA_30204_M9_misf_G1 [endoplasmic reticulum] -> D-mannose [endoplasmic reticulum] + KLMA_30204_M9_misf_G2 [endoplasmic reticulum]

1546. KLMA_30204_M9_ERNG_FL_NG_Htm1p_Pdi1P complex ER demanosylation (KLMA_30204_ERAD4A_sec_Mnl1p_Pdi1p_complex)
   H2O[endoplasmic reticulum] + KLMA_30204_M9_misf_G2 [endoplasmic reticulum] -> D-mannose [endoplasmic reticulum] + KLMA_30204_M9_misf_G3 [endoplasmic reticulum]

1547. KLMA 30204 M9 cycle accumulation sec acc kar2p complex (KLMA_30204_cycle_accumulation_sec_acc_Kar2p_complex)
   130 H2O[endoplasmic reticulum] + 130 ATP [endoplasmic reticulum] + KLMA_30204_M9_misf2 [endoplasmic reticulum] -> 130 H+[endoplasmic reticulum] + 130 phosphate [endoplasmic reticulum] + 130 ADP [endoplasmic reticulum] + KLMA_30204_M9_misfolding_acc [endoplasmic reticulum]

1548. KLMA 30208 ERAD misfold sec Kar2p complex (KLMA_30208_misfold_ERAD_sec_Kar2p_complex)
   3 H2O[endoplasmic reticulum] + 3 ATP [endoplasmic reticulum] + KLMA_30208 [endoplasmic reticulum] -> 3 H+[endoplasmic reticulum] + 3 phosphate [endoplasmic reticulum] + 3 ADP [endoplasmic reticulum] + KLMA_30208_misf [endoplasmic reticulum]

1549. KLMA 30208 cycle accumulation sec acc kar2p complex (KLMA_30208_cycle_accumulation_sec_acc_Kar2p_complex)
   30 H2O[endoplasmic reticulum] + 30 ATP [endoplasmic reticulum] + KLMA_30208_misf2 [endoplasmic reticulum] -> 30 H+[endoplasmic reticulum] + 30 phosphate [endoplasmic reticulum] + 30 ADP [endoplasmic reticulum] + KLMA_30208_misfolding_acc [endoplasmic reticulum]

1550. KLMA_30208_COPII_TransM_ERGL1B_sec_Sec12p_Sar1p_Sec23p_Sec24p_Bet1p_Bos1p_complex Pre budding complex forming for soluble proteins (KLMA_30208_COPII_TransM_ERGL1B_sec_Sec12p_Sar1p_Sec23p_Sec24p_Bet1p_Bos1p_complex)
   H2O[endoplasmic reticulum] + GTP [endoplasmic reticulum] + KLMA_30208 [endoplasmic reticulum] -> H+[endoplasmic reticulum] + GDP [endoplasmic reticulum] + phosphate [endoplasmic reticulum] + KLMA_30208_COP_coated [endoplasmic reticulum]

1551. KLMA_30208_COPII_common_ERGLA_Sec12p_Sar1p_Sec23p_Sec24p_Erv29p COPII formation (KLMA_30208_COPII_ERGL_sec_Sec13p_Sec31p_Sec16p_Sed4p_Sec5p_Sec17p_complex)
   KLMA_30208_COP_coated [endoplasmic reticulum] -> KLMA 30208 COP coated [cytoplasm]

1552. KLMA_30208_COPII_common_ERGLA_Ypt1p_Uso1p_bug1p_Bet3p_Bet5p_Trs20p_Trs23p_Trs31p_Trs33p COPII fusion (KLMA_30208_COPII_ERGL_sec_Ypt1p_Uso1p_bug1p_Bet3p_Bet5p_Trs20p_Trs23p_Trs31p_Trs33p_complex)
   H2O [cytoplasm] + GTP [cytoplasm] + KLMA 30208 COP coated [cytoplasm] -> H+ [cytoplasm] + phosphate [cytoplasm] + GDP [cytoplasm] + KLMA_30208[Golgi] [Golgi]

1553. KLMA 30221 ERAD misfold sec Kar2p complex (KLMA_30221_misfold_ERAD_sec_Kar2p_complex)
   13 H2O[endoplasmic reticulum] + 13 ATP [endoplasmic reticulum] + KLMA_30221 [endoplasmic reticulum] -> 13 H+[endoplasmic reticulum] + 13 phosphate [endoplasmic reticulum] + 13 ADP [endoplasmic reticulum] + KLMA_30221_misf [endoplasmic reticulum]

1554. KLMA 30221 cycle accumulation sec acc kar2p complex (KLMA_30221_cycle_accumulation_sec_acc_Kar2p_complex)
   130 H2O[endoplasmic reticulum] + 130 ATP [endoplasmic reticulum] + KLMA_30221_misf2 [endoplasmic reticulum] -> 130 H+[endoplasmic reticulum] + 130 phosphate [endoplasmic reticulum] + 130 ADP [endoplasmic reticulum] + KLMA_30221_misfolding_acc [endoplasmic reticulum]

1555. KLMA_30221_COPII_TransM_ERGL1B_sec_Sec12p_Sar1p_Sec23p_Sec24p_Bet1p_Bos1p_complex Pre budding complex forming for soluble proteins (KLMA_30221_COPII_TransM_ERGL1B_sec_Sec12p_Sar1p_Sec23p_Sec24p_Bet1p_Bos1p_complex)
   H2O[endoplasmic reticulum] + GTP [endoplasmic reticulum] + KLMA_30221 [endoplasmic reticulum] -> H+[endoplasmic reticulum] + GDP [endoplasmic reticulum] + phosphate [endoplasmic reticulum] + KLMA_30221_COP_coated [endoplasmic reticulum]

1556. KLMA_30221_COPII_common_ERGLA_Sec12p_Sar1p_Sec23p_Sec24p_Erv29p COPII formation (KLMA_30221_COPII_ERGL_sec_Sec13p_Sec31p_Sec16p_Sed4p_Sec5p_Sec17p_complex)
   KLMA_30221_COP_coated [endoplasmic reticulum] -> KLMA 30221 COP coated [cytoplasm]

1557. KLMA_30221_COPII_common_ERGLA_Ypt1p_Uso1p_bug1p_Bet3p_Bet5p_Trs20p_Trs23p_Trs31p_Trs33p COPII fusion (KLMA_30221_COPII_ERGL_sec_Ypt1p_Uso1p_bug1p_Bet3p_Bet5p_Trs20p_Trs23p_Trs31p_Trs33p_complex)
   H2O [cytoplasm] + GTP [cytoplasm] + KLMA 30221 COP coated [cytoplasm] -> H+ [cytoplasm] + phosphate [cytoplasm] + GDP [cytoplasm] + KLMA_30221[Golgi] [Golgi]

1558. KLMA_30233_ERNG_FLI_NG_Cwh41p_complex ER Glycan trimming I (KLMA_30233_ERNG_FLI_NG_sec_Cwh41p_complex)
   3 H2O[endoplasmic reticulum] + KLMA_30233_G3M9 [endoplasmic reticulum] -> 3 D-glucose[endoplasmic reticulum] + KLMA_30233_G2M9 [endoplasmic reticulum]

1559. KLMA_30233_ERNG_FLII_NG_Rot2p_complex ER Glycan trimming II (KLMA_30233_ERNG_FLII_NG_sec_Rot2p_complex)
   3 H2O[endoplasmic reticulum] + KLMA_30233_G2M9 [endoplasmic reticulum] -> 3 D-glucose[endoplasmic reticulum] + KLMA_30233_G1M9 [endoplasmic reticulum]

1560. KLMA_30233_ERNG_FLIII_NG_Rot2p_complex ER Glycan trimming III (KLMA_30233_ERNG_FLIII_NG_sec_Rot2p_complex)
   3 H2O[endoplasmic reticulum] + KLMA_30233_G1M9 [endoplasmic reticulum] -> 3 D-glucose[endoplasmic reticulum] + KLMA_30233_M9 [endoplasmic reticulum]

1561. KLMA_30233_ERNG_FLIV_NG_Mns1p_complex ER demanosylation I (KLMA_30233_ERNG_FLIV_NG_sec_Mns1p_complex)
   3 H2O[endoplasmic reticulum] + KLMA_30233_M9 [endoplasmic reticulum] -> 3 D-mannose [endoplasmic reticulum] + KLMA_30233_M8 [endoplasmic reticulum]

1562. KLMA_30233_M8_COPII_TransM_ERGL1B_sec_Sec12p_Sar1p_Sec23p_Sec24p_Bet1p_Bos1p_complex Pre budding complex forming for soluble proteins (KLMA_30233_COPII_TransM_ERGL1B_sec_Sec12p_Sar1p_Sec23p_Sec24p_Bet1p_Bos1p_complex)
   H2O[endoplasmic reticulum] + GTP [endoplasmic reticulum] + KLMA_30233_M8 [endoplasmic reticulum] -> H+[endoplasmic reticulum] + GDP [endoplasmic reticulum] + phosphate [endoplasmic reticulum] + KLMA_30233_M8_COP_coated [endoplasmic reticulum]

1563. KLMA_30233_M8_COPII_common_ERGLA_Sec12p_Sar1p_Sec23p_Sec24p_Erv29p COPII formation (KLMA_30233_COPII_ERGL_sec_Sec13p_Sec31p_Sec16p_Sed4p_Sec5p_Sec17p_complex)
   KLMA_30233_M8_COP_coated [endoplasmic reticulum] -> KLMA 30233 M8 COP coated [cytoplasm]

1564. KLMA_30233_M8_COPII_common_ERGLA_Ypt1p_Uso1p_bug1p_Bet3p_Bet5p_Trs20p_Trs23p_Trs31p_Trs33p COPII fusion (KLMA_30233_COPII_ERGL_sec_Ypt1p_Uso1p_bug1p_Bet3p_Bet5p_Trs20p_Trs23p_Trs31p_Trs33p_complex)
   H2O [cytoplasm] + GTP [cytoplasm] + KLMA 30233 M8 COP coated [cytoplasm] -> H+ [cytoplasm] + phosphate [cytoplasm] + GDP [cytoplasm] + KLMA 30233 M8[Golgi] [Golgi]

1565. KLMA 30233 M9 ERAD misfold sec Kar2p complex (KLMA_30233_misfold_ERAD_sec_Kar2p_complex)
   19 H2O[endoplasmic reticulum] + 19 ATP [endoplasmic reticulum] + KLMA_30233_M9 [endoplasmic reticulum] -> 19 H+[endoplasmic reticulum] + 19 phosphate [endoplasmic reticulum] + 19 ADP [endoplasmic reticulum] + KLMA_30233_M9_misf [endoplasmic reticulum]

1566. KLMA_30233_M9_ER demanosylation_s_ERAD3A_sec_Mns1p_complex (KLMA_30233_ERAD3A_sec_Mns1p_complex)
   3 H2O[endoplasmic reticulum] + KLMA_30233_M9_misf_G1 [endoplasmic reticulum] -> 3 D-mannose [endoplasmic reticulum] + KLMA_30233_M9_misf_G2 [endoplasmic reticulum]

1567. KLMA_30233_M9_ERNG_FL_NG_Htm1p_Pdi1P complex ER demanosylation (KLMA_30233_ERAD4A_sec_Mnl1p_Pdi1p_complex)
   3 H2O[endoplasmic reticulum] + KLMA_30233_M9_misf_G2 [endoplasmic reticulum] -> 3 D-mannose [endoplasmic reticulum] + KLMA_30233_M9_misf_G3 [endoplasmic reticulum]

1568. KLMA 30233 M9 cycle accumulation sec acc kar2p complex (KLMA_30233_cycle_accumulation_sec_acc_Kar2p_complex)
   190 H2O[endoplasmic reticulum] + 190 ATP [endoplasmic reticulum] + KLMA_30233_M9_misf2 [endoplasmic reticulum] -> 190 H+[endoplasmic reticulum] + 190 phosphate [endoplasmic reticulum] + 190 ADP [endoplasmic reticulum] + KLMA_30233_M9_misfolding_acc [endoplasmic reticulum]

1569. KLMA_30234_GPI_removal of the unsaturated acyl chain at the sn-2 position of diacylglycerol to form lyso-GPI_Per1p (KLMA_30234_GPIRIII_sec_Per1p_complex)
   H2O[endoplasmic reticulum] + KLMA_30234_GPI_G2 [endoplasmic reticulum] -> oleate [endoplasmic reticulum] + KLMA_30234_GPI_G3 [endoplasmic reticulum]

1570. KLMA_30234_GPI_C26 saturated acyl chain is transferred to the sn-2 position_Gup1p (KLMA_30234_GPIRIV_sec_Gup1p_complex)
   hexacosanoyl-CoA [endoplasmic reticulum] + KLMA_30234_GPI_G3 [endoplasmic reticulum] -> H+[endoplasmic reticulum] + coenzyme A[endoplasmic reticulum] + KLMA_30234_GPI_G4 [endoplasmic reticulum]

1571. KLMA_30234_GPI_the lipid moiety is further changed to ceramide consisting of PHS with a hydroxy-C26 fatty acid_Cwh43p_Gpi7p_Mcd4p_complex (KLMA_30234_GPIRV_sec_Cwh43p_Gpi7p_Mcd4p_complex)
   ceramide-3(C26) [endoplasmic reticulum] + KLMA_30234_GPI_G4 [endoplasmic reticulum] -> 1,2-diacyl-sn-glycerol[endoplasmic reticulum] + KLMA_30234_GPI_G5 [endoplasmic reticulum]

1572. KLMA_30234_GPI_removes a PEtN on the second mannose_Ted1p (KLMA_30234_GPIRVI_sec_Ted1p_complex)
   H2O[endoplasmic reticulum] + KLMA_30234_GPI_G5 [endoplasmic reticulum] -> O-phosphoethanolamine [endoplasmic reticulum] + KLMA_30234_GPI_G6 [endoplasmic reticulum]

1573. KLMA_30234_GPI_G6_M9_ER demanosylation_s_ERAD3A_sec_Mns1p_complex (KLMA_30234_ERAD3A_sec_Mns1p_complex)
   H2O[endoplasmic reticulum] + KLMA_30234_GPI_G6_M9_misf_G1 [endoplasmic reticulum] -> D-mannose [endoplasmic reticulum] + KLMA_30234_GPI_G6_M9_misf_G2 [endoplasmic reticulum]

1574. KLMA_30234_GPI_G6_M9_ERNG_FL_NG_Htm1p_Pdi1P complex ER demanosylation (KLMA_30234_ERAD4A_sec_Mnl1p_Pdi1p_complex)
   H2O[endoplasmic reticulum] + KLMA_30234_GPI_G6_M9_misf_G2 [endoplasmic reticulum] -> D-mannose [endoplasmic reticulum] + KLMA_30234_GPI_G6_M9_misf_G3 [endoplasmic reticulum]

1575. KLMA 30234 GPI G6 M9 GPImisfoldII (KLMA_30234_ERAD5A)
   H2O[endoplasmic reticulum] + KLMA_30234_GPI_G6_M9_misf_G3 [endoplasmic reticulum] -> 6-O-2-O-alpha-D-mannosyl-(1-2)-{alpha-D-mannosyl-2-O-((2-aminoethyl)phosphoryl)-(1-2)-alpha-D-mannosyl-(1-6)-2-O-((2-aminoethyl)phosphoryl)-alpha-D-mannosyl-(1-4)-alpha-D-glucosaminyl}-O-inositol-P-ceramide C (C26) [endoplasmic reticulum] + KLMA_30234_GPI_G6_M9_misf_G4 [endoplasmic reticulum]

1576. KLMA_60419_GPI_GPI transfer using sugar and lipid dispatched from misfolded GPI protein_GPIR_complex (KLMA_60419_GPIRIB_sec_GPIR_complex)
   6-O-2-O-alpha-D-mannosyl-(1-2)-{alpha-D-mannosyl-2-O-((2-aminoethyl)phosphoryl)-(1-2)-alpha-D-mannosyl-(1-6)-2-O-((2-aminoethyl)phosphoryl)-alpha-D-mannosyl-(1-4)-alpha-D-glucosaminyl}-O-inositol-P-ceramide C (C26) [endoplasmic reticulum] + KLMA_60419 [endoplasmic reticulum] -> H2O[endoplasmic reticulum] + KLMA_60419_GPI_G6 [endoplasmic reticulum]

1577. KLMA_60419_GPI_G6_OG_EROG_Pmt2p_Pmt5p_Pmt1p_Pmt6p_Pmt4p_Pmt3p_complex ER O-glycosylation (KLMA_60419_OG_EROG_sec_Pmt2p_Pmt5p_Pmt1p_Pmt6p_Pmt4p_Pmt3p_complex)
   dolichyl D-mannosyl phosphate [endoplasmic reticulum] + KLMA_60419_GPI_G6 [endoplasmic reticulum] -> dolichyl phosphate[endoplasmic reticulum] + KLMA_60419_GPI_G6_OG_M1 [endoplasmic reticulum]

1578. KLMA_60419_GPI_G6_OG_M1_ERNG_NG_OSTC_complex ER N-glycosylation (KLMA_60419_ERNG_NG_sec_OSTC_complex)
   9 Glucose(3)Mannose(9)GlucoseNAc(2)-PP-dolichol [endoplasmic reticulum] + KLMA_60419_GPI_G6_OG_M1 [endoplasmic reticulum] -> 9 dolichyl phosphate[endoplasmic reticulum] + KLMA_60419_GPI_G6_OG_M1_G3M9 [endoplasmic reticulum]

1579. KLMA_60419_GPI_G6_OG_M1_ERNG_FLI_NG_Cwh41p_complex ER Glycan trimming I (KLMA_60419_ERNG_FLI_NG_sec_Cwh41p_complex)
   9 H2O[endoplasmic reticulum] + KLMA_60419_GPI_G6_OG_M1_G3M9 [endoplasmic reticulum] -> 9 D-glucose[endoplasmic reticulum] + KLMA_60419_GPI_G6_OG_M1_G2M9 [endoplasmic reticulum]

1580. KLMA_60419_GPI_G6_OG_M1_ERNG_FLII_NG_Rot2p_complex ER Glycan trimming II (KLMA_60419_ERNG_FLII_NG_sec_Rot2p_complex)
   9 H2O[endoplasmic reticulum] + KLMA_60419_GPI_G6_OG_M1_G2M9 [endoplasmic reticulum] -> 9 D-glucose[endoplasmic reticulum] + KLMA_60419_GPI_G6_OG_M1_G1M9 [endoplasmic reticulum]

1581. KLMA_60419_GPI_G6_OG_M1_ERNG_FLIII_NG_Rot2p_complex ER Glycan trimming III (KLMA_60419_ERNG_FLIII_NG_sec_Rot2p_complex)
   9 H2O[endoplasmic reticulum] + KLMA_60419_GPI_G6_OG_M1_G1M9 [endoplasmic reticulum] -> 9 D-glucose[endoplasmic reticulum] + KLMA_60419_GPI_G6_OG_M1_M9 [endoplasmic reticulum]

1582. KLMA_60419_GPI_G6_OG_M1_ERNG_FLIV_NG_Mns1p_complex ER demanosylation I (KLMA_60419_ERNG_FLIV_NG_sec_Mns1p_complex)
   9 H2O[endoplasmic reticulum] + KLMA_60419_GPI_G6_OG_M1_M9 [endoplasmic reticulum] -> 9 D-mannose [endoplasmic reticulum] + KLMA_60419_GPI_G6_OG_M1_M8 [endoplasmic reticulum]

1583. KLMA_60419_GPI_G6_OG_M1_M8_COPII_GPI_ERGL1C_sec_Sec12p_Sar1p_Sec23p_Sec24p_Emp24p_Erp1p_Erp2p_Erv25p_Bos1p_Bet1p_complex Pre budding complex forming for GPI-anchored proteins (KLMA_60419_COPII_GPI_ERGL1C_sec_Sec12p_Sar1p_Sec23p_Sec24p_Emp24p_Erp1p_Erp2p_Erv25p_Bos1p_Bet1p_complex)
   H2O[endoplasmic reticulum] + GTP [endoplasmic reticulum] + KLMA_60419_GPI_G6_OG_M1_M8 [endoplasmic reticulum] -> H+[endoplasmic reticulum] + GDP [endoplasmic reticulum] + phosphate [endoplasmic reticulum] + KLMA_60419_GPI_G6_OG_M1_M8_GPI_G1_COP [endoplasmic reticulum]

1584. KLMA_60419_GPI_G6_OG_M1_M8_COPII_GPI_ERGLB_Sec13p_Sec31p_Sec16p_Sed4p_Sec5p_Sec17p COPII formation (KLMA_60419_COPII_ERGL_sec_Sec13p_Sec31p_Sec16p_Sed4p_Sec5p_Sec17p_complex)
   KLMA_60419_GPI_G6_OG_M1_M8_GPI_G1_COP [endoplasmic reticulum] -> KLMA 60419 GPI G6 OG M1 M8 GPI G2 COP [cytoplasm]

1585. KLMA_60419_GPI_G6_OG_M1_M8_COPII_GPI_ERGLB_Ypt1p_Uso1p_bug1p_Bet3p_Bet5p_Trs20p_Trs23p_Trs31p_Trs33p COPII fusion (KLMA_60419_COPII_ERGL_sec_Ypt1p_Uso1p_bug1p_Bet3p_Bet5p_Trs20p_Trs23p_Trs31p_Trs33p_complex)
   H2O [cytoplasm] + GTP [cytoplasm] + KLMA 60419 GPI G6 OG M1 M8 GPI G2 COP [cytoplasm] -> H+ [cytoplasm] + phosphate [cytoplasm] + GDP [cytoplasm] + KLMA 60419 GPI G6 OG M1 M8[Golgi] [Golgi]

1586. KLMA 60419 GPI G6 OG M1 M9 ERAD misfold sec Kar2p complex (KLMA_60419_misfold_ERAD_sec_Kar2p_complex)
   13 H2O[endoplasmic reticulum] + 13 ATP [endoplasmic reticulum] + KLMA_60419_GPI_G6_OG_M1_M9 [endoplasmic reticulum] -> 13 H+[endoplasmic reticulum] + 13 phosphate [endoplasmic reticulum] + 13 ADP [endoplasmic reticulum] + KLMA_60419_GPI_G6_OG_M1_M9_misf [endoplasmic reticulum]

1587. KLMA 30234 GPI G6 M9 cycle accumulation sec acc kar2p complex (KLMA_30234_cycle_accumulation_sec_acc_Kar2p_complex)
   110 H2O[endoplasmic reticulum] + 110 ATP [endoplasmic reticulum] + KLMA_30234_GPI_G6_M9_misf2 [endoplasmic reticulum] -> 110 H+[endoplasmic reticulum] + 110 phosphate [endoplasmic reticulum] + 110 ADP [endoplasmic reticulum] + KLMA_30234_GPI_G6_M9_misfolding_acc [endoplasmic reticulum]

1588. KLMA_30247_OG_M1_ERNG_FLI_NG_Cwh41p_complex ER Glycan trimming I (KLMA_30247_ERNG_FLI_NG_sec_Cwh41p_complex)
   3 H2O[endoplasmic reticulum] + KLMA_30247_OG_M1_G3M9 [endoplasmic reticulum] -> 3 D-glucose[endoplasmic reticulum] + KLMA_30247_OG_M1_G2M9 [endoplasmic reticulum]

1589. KLMA_30247_OG_M1_ERNG_FLII_NG_Rot2p_complex ER Glycan trimming II (KLMA_30247_ERNG_FLII_NG_sec_Rot2p_complex)
   3 H2O[endoplasmic reticulum] + KLMA_30247_OG_M1_G2M9 [endoplasmic reticulum] -> 3 D-glucose[endoplasmic reticulum] + KLMA_30247_OG_M1_G1M9 [endoplasmic reticulum]

1590. KLMA_30247_OG_M1_ERNG_FLIII_NG_Rot2p_complex ER Glycan trimming III (KLMA_30247_ERNG_FLIII_NG_sec_Rot2p_complex)
   3 H2O[endoplasmic reticulum] + KLMA_30247_OG_M1_G1M9 [endoplasmic reticulum] -> 3 D-glucose[endoplasmic reticulum] + KLMA_30247_OG_M1_M9 [endoplasmic reticulum]

1591. KLMA_30247_OG_M1_ERNG_FLIV_NG_Mns1p_complex ER demanosylation I (KLMA_30247_ERNG_FLIV_NG_sec_Mns1p_complex)
   3 H2O[endoplasmic reticulum] + KLMA_30247_OG_M1_M9 [endoplasmic reticulum] -> 3 D-mannose [endoplasmic reticulum] + KLMA_30247_OG_M1_M8 [endoplasmic reticulum]

1592. KLMA_30247_OG_M1_M8_COPII_TransM_ERGL1B_sec_Sec12p_Sar1p_Sec23p_Sec24p_Bet1p_Bos1p_complex Pre budding complex forming for soluble proteins (KLMA_30247_COPII_TransM_ERGL1B_sec_Sec12p_Sar1p_Sec23p_Sec24p_Bet1p_Bos1p_complex)
   H2O[endoplasmic reticulum] + GTP [endoplasmic reticulum] + KLMA_30247_OG_M1_M8 [endoplasmic reticulum] -> H+[endoplasmic reticulum] + GDP [endoplasmic reticulum] + phosphate [endoplasmic reticulum] + KLMA_30247_OG_M1_M8_COP_coated [endoplasmic reticulum]

1593. KLMA_30247_OG_M1_M8_COPII_common_ERGLA_Sec12p_Sar1p_Sec23p_Sec24p_Erv29p COPII formation (KLMA_30247_COPII_ERGL_sec_Sec13p_Sec31p_Sec16p_Sed4p_Sec5p_Sec17p_complex)
   KLMA_30247_OG_M1_M8_COP_coated [endoplasmic reticulum] -> KLMA 30247 OG M1 M8 COP coated [cytoplasm]

1594. KLMA_30247_OG_M1_M8_COPII_common_ERGLA_Ypt1p_Uso1p_bug1p_Bet3p_Bet5p_Trs20p_Trs23p_Trs31p_Trs33p COPII fusion (KLMA_30247_COPII_ERGL_sec_Ypt1p_Uso1p_bug1p_Bet3p_Bet5p_Trs20p_Trs23p_Trs31p_Trs33p_complex)
   H2O [cytoplasm] + GTP [cytoplasm] + KLMA 30247 OG M1 M8 COP coated [cytoplasm] -> H+ [cytoplasm] + phosphate [cytoplasm] + GDP [cytoplasm] + KLMA 30247 OG M1 M8[Golgi] [Golgi]

1595. KLMA 30247 OG M1 M9 ERAD misfold sec Kar2p complex (KLMA_30247_misfold_ERAD_sec_Kar2p_complex)
   19 H2O[endoplasmic reticulum] + 19 ATP [endoplasmic reticulum] + KLMA_30247_OG_M1_M9 [endoplasmic reticulum] -> 19 H+[endoplasmic reticulum] + 19 phosphate [endoplasmic reticulum] + 19 ADP [endoplasmic reticulum] + KLMA_30247_OG_M1_M9_misf [endoplasmic reticulum]

1596. KLMA_30247_OG_M1_M9_ER demanosylation_s_ERAD3A_sec_Mns1p_complex (KLMA_30247_ERAD3A_sec_Mns1p_complex)
   3 H2O[endoplasmic reticulum] + KLMA_30247_OG_M1_M9_misf_G1 [endoplasmic reticulum] -> 3 D-mannose [endoplasmic reticulum] + KLMA_30247_OG_M1_M9_misf_G2 [endoplasmic reticulum]

1597. KLMA_30247_OG_M1_M9_ERNG_FL_NG_Htm1p_Pdi1P complex ER demanosylation (KLMA_30247_ERAD4A_sec_Mnl1p_Pdi1p_complex)
   3 H2O[endoplasmic reticulum] + KLMA_30247_OG_M1_M9_misf_G2 [endoplasmic reticulum] -> 3 D-mannose [endoplasmic reticulum] + KLMA_30247_OG_M1_M9_misf_G3 [endoplasmic reticulum]

1598. KLMA 30247 OG M1 M9 cycle accumulation sec acc kar2p complex (KLMA_30247_cycle_accumulation_sec_acc_Kar2p_complex)
   190 H2O[endoplasmic reticulum] + 190 ATP [endoplasmic reticulum] + KLMA_30247_OG_M1_M9_misf2 [endoplasmic reticulum] -> 190 H+[endoplasmic reticulum] + 190 phosphate [endoplasmic reticulum] + 190 ADP [endoplasmic reticulum] + KLMA_30247_OG_M1_M9_misfolding_acc [endoplasmic reticulum]

1599. KLMA 30267 ERAD misfold sec Kar2p complex (KLMA_30267_misfold_ERAD_sec_Kar2p_complex)
   7 H2O[endoplasmic reticulum] + 7 ATP [endoplasmic reticulum] + KLMA_30267 [endoplasmic reticulum] -> 7 H+[endoplasmic reticulum] + 7 phosphate [endoplasmic reticulum] + 7 ADP [endoplasmic reticulum] + KLMA_30267_misf [endoplasmic reticulum]

1600. KLMA 30267 cycle accumulation sec acc kar2p complex (KLMA_30267_cycle_accumulation_sec_acc_Kar2p_complex)
   70 H2O[endoplasmic reticulum] + 70 ATP [endoplasmic reticulum] + KLMA_30267_misf2 [endoplasmic reticulum] -> 70 H+[endoplasmic reticulum] + 70 phosphate [endoplasmic reticulum] + 70 ADP [endoplasmic reticulum] + KLMA_30267_misfolding_acc [endoplasmic reticulum]

1601. KLMA_30267_COPII_TransM_ERGL1B_sec_Sec12p_Sar1p_Sec23p_Sec24p_Bet1p_Bos1p_complex Pre budding complex forming for soluble proteins (KLMA_30267_COPII_TransM_ERGL1B_sec_Sec12p_Sar1p_Sec23p_Sec24p_Bet1p_Bos1p_complex)
   H2O[endoplasmic reticulum] + GTP [endoplasmic reticulum] + KLMA_30267 [endoplasmic reticulum] -> H+[endoplasmic reticulum] + GDP [endoplasmic reticulum] + phosphate [endoplasmic reticulum] + KLMA_30267_COP_coated [endoplasmic reticulum]

1602. KLMA_30267_COPII_common_ERGLA_Sec12p_Sar1p_Sec23p_Sec24p_Erv29p COPII formation (KLMA_30267_COPII_ERGL_sec_Sec13p_Sec31p_Sec16p_Sed4p_Sec5p_Sec17p_complex)
   KLMA_30267_COP_coated [endoplasmic reticulum] -> KLMA 30267 COP coated [cytoplasm]

1603. KLMA_30267_COPII_common_ERGLA_Ypt1p_Uso1p_bug1p_Bet3p_Bet5p_Trs20p_Trs23p_Trs31p_Trs33p COPII fusion (KLMA_30267_COPII_ERGL_sec_Ypt1p_Uso1p_bug1p_Bet3p_Bet5p_Trs20p_Trs23p_Trs31p_Trs33p_complex)
   H2O [cytoplasm] + GTP [cytoplasm] + KLMA 30267 COP coated [cytoplasm] -> H+ [cytoplasm] + phosphate [cytoplasm] + GDP [cytoplasm] + KLMA_30267[Golgi] [Golgi]

1604. KLMA_30269_ERNG_FLI_NG_Cwh41p_complex ER Glycan trimming I (KLMA_30269_ERNG_FLI_NG_sec_Cwh41p_complex)
   2 H2O[endoplasmic reticulum] + KLMA_30269_G3M9 [endoplasmic reticulum] -> 2 D-glucose[endoplasmic reticulum] + KLMA_30269_G2M9 [endoplasmic reticulum]

1605. KLMA_30269_ERNG_FLII_NG_Rot2p_complex ER Glycan trimming II (KLMA_30269_ERNG_FLII_NG_sec_Rot2p_complex)
   2 H2O[endoplasmic reticulum] + KLMA_30269_G2M9 [endoplasmic reticulum] -> 2 D-glucose[endoplasmic reticulum] + KLMA_30269_G1M9 [endoplasmic reticulum]

1606. KLMA_30269_ERNG_FLIII_NG_Rot2p_complex ER Glycan trimming III (KLMA_30269_ERNG_FLIII_NG_sec_Rot2p_complex)
   2 H2O[endoplasmic reticulum] + KLMA_30269_G1M9 [endoplasmic reticulum] -> 2 D-glucose[endoplasmic reticulum] + KLMA_30269_M9 [endoplasmic reticulum]

1607. KLMA_30269_ERNG_FLIV_NG_Mns1p_complex ER demanosylation I (KLMA_30269_ERNG_FLIV_NG_sec_Mns1p_complex)
   2 H2O[endoplasmic reticulum] + KLMA_30269_M9 [endoplasmic reticulum] -> 2 D-mannose [endoplasmic reticulum] + KLMA_30269_M8 [endoplasmic reticulum]

1608. KLMA_30269_M8_COPII_TransM_ERGL1B_sec_Sec12p_Sar1p_Sec23p_Sec24p_Bet1p_Bos1p_complex Pre budding complex forming for soluble proteins (KLMA_30269_COPII_TransM_ERGL1B_sec_Sec12p_Sar1p_Sec23p_Sec24p_Bet1p_Bos1p_complex)
   H2O[endoplasmic reticulum] + GTP [endoplasmic reticulum] + KLMA_30269_M8 [endoplasmic reticulum] -> H+[endoplasmic reticulum] + GDP [endoplasmic reticulum] + phosphate [endoplasmic reticulum] + KLMA_30269_M8_COP_coated [endoplasmic reticulum]